KBase model GCF_000195955.2: Inositol phosphate metabolism
Organism: Mycobacterium tuberculosis H37Rv
3 reactions and 2 genes.
The model file names no subsystems; reactions are grouped by the subsystem or pathway that their identifiers have in BiGG, VMH, KEGG or MetaCyc, so a group may be only a fragment of its pathway.

reaction | equation | compartment | EC | gene rule | PMID
rxn00881_c0: 1D-myo-Inositol 1-phosphate phosphohydrolase | H2O + Inositol 1-phosphate -> Phosphate + L-Inositol | cytosol | 3.1.3.25 | suhB [Rv2701c] | -
rxn00609_c0: myo-Inositol-1-phosphate synthase | Inositol 1-phosphate <-> D-glucose-6-phosphate | cytosol | - | ino1 [Rv0046c] | -
rxn00882_c0: 1D-myo-Inositol 4-phosphate phosphohydrolase | H2O + Inositol 4-phosphate -> Phosphate + L-Inositol | cytosol | 3.1.3.25 | suhB [Rv2701c] | -

Genes: suhB, ino1